One subsystem of bg11-EX_photon_e478.046-treatment_1h_31.5Context_Model (extrevaro/e-merlin), a genome-scale metabolic model of an organism or community that the file does not name: 10 reactions and 2 genes.
The model file names no subsystems; reactions are grouped by the subsystem or pathway that their identifiers have in BiGG, VMH, KEGG or MetaCyc, so a group may be only a fragment of its pathway.

- H+ + UDPglucose + Sulfite => H2O + UDP-6-sulfoquinovose in the cytosol. UDP-6-sulfo-6-deoxyglucose sulfohydrolase (EC 3.13.1.1), encoded by SGL_RS04850.
- H2O + 1,2-Diacyl-sn-glycerol (dihexadecanoyl, n-C16:0) + UDP-6-sulfoquinovose => H+ + UDP C9H11N2O12P2 + Sulfoquinovosyldiacylglycerol (n-C16 0) in the cytosol. Sulfoquinovosyltransferase  (n-C16 0), encoded by SGL_RS12975.
- H2O + 1,2-Diacyl-sn-glycerol (dihexadec-9-enoyl, n-C16:1) + UDP-6-sulfoquinovose => H+ + UDP C9H11N2O12P2 + Sulfoquinovosyldiacylglycerol (n-C16 1) in the cytosol. Sulfoquinovosyltransferase  (n-C16 1), encoded by SGL_RS12975.
- H2O + 1,2-Diacyl-sn-glycerol (dioctadec-6-9-12-trienoyl, n-C18 3) + UDP-6-sulfoquinovose => H+ + UDP C9H11N2O12P2 + Sulfoquinovosyldiacylglycerol (n-C18 3) in the cytosol. Sulfoquinovosyltransferase  (n-C18 3), encoded by SGL_RS12975.
- H2O + 1,2-Diacyl-sn-glycerol (dioctadecanoyl, n-C18:0) + UDP-6-sulfoquinovose => H+ + UDP C9H11N2O12P2 + Sulfoquinovosyldiacylglycerol (n-C18 0) in the cytosol. Sulfoquinovosyltransferase  (n-C18 0), encoded by SGL_RS12975.
- H2O + 1,2-Diacyl-sn-glycerol (dioctadec-11-enoyl, n-C18:1) + UDP-6-sulfoquinovose => H+ + UDP C9H11N2O12P2 + Sulfoquinovosyldiacylglycerol (n-C18 1) in the cytosol. Sulfoquinovosyltransferase  (n-C18 1), encoded by SGL_RS12975.
- H2O + 1,2-Diacyl-sn-glycerol (dioctadec-9-enoyl, n-C18 1) + UDP-6-sulfoquinovose => H+ + UDP C9H11N2O12P2 + Sulfoquinovosyldiacylglycerol (n-C18 1) in the cytosol. Sulfoquinovosyltransferase  (n-C18 1), encoded by SGL_RS12975.
- H2O + 1,2-Diacyl-sn-glycerol (dioctadec-9-12-dienoyl, n-C18 2) + UDP-6-sulfoquinovose => H+ + UDP C9H11N2O12P2 + Sulfoquinovosyldiacylglycerol (n-C18 2) in the cytosol. Sulfoquinovosyltransferase  (n-C18 2), encoded by SGL_RS12975.
- H2O + 1,2-Diacyl-sn-glycerol (dioctadec-9-12-15-trienoyl, n-C18 3) + UDP-6-sulfoquinovose => H+ + UDP C9H11N2O12P2 + Sulfoquinovosyldiacylglycerol (n-C18 3) in the cytosol. Sulfoquinovosyltransferase  (n-C18 3), encoded by SGL_RS12975.
- H2O + 1,2-Diacyl-sn-glycerol (dioctadec-6-9-12-15-tetraenoyl, n-C18 4) + UDP-6-sulfoquinovose => H+ + UDP C9H11N2O12P2 + Sulfoquinovosyldiacylglycerol (n-C18 4) in the cytosol. Sulfoquinovosyltransferase  (n-C18 4), encoded by SGL_RS12975.

Subsystem: Sulfolipid Biosynthesis